One subsystem of Model Exported from COBRA Toolbox (emilpaulitz/PCM), a genome-scale metabolic model of Arabidopsis thaliana: 3 reactions and 4 genes.

1. S-adenosyl-L-homocysteine hydrolase, EC 3.13.2.1
   H2O, water + Adenosylhomocysteine → Homocysteine + Adenosine  (chloroplast)
   Genes: Potri.001G320500 or Potri.017G059400
   Note: Evidence and GPR from Uniprot or BRENDA

2. 5-Methyltetrahydropteroyltri-L-glutamate:L-homocysteine S-methyltransferase, EC 2.1.1.14
   Homocysteine + 5-Methyltetrahydropteroyltri-L-glutamate → L-Methionine + Tetrahydropteroyltri-L-glutamate  (chloroplast)

3. ATP:L-methionine S-adenosyltransferase, EC 2.5.1.6
   H2O, water + Adenosine 5-triphosphate + L-Methionine → Orthophosphate + Diphosphate, Pyrophosphate + S-Adenosylmethionine  (chloroplast)
   Genes: GRMZM2G120302_T02.CDS or GRMZM2G120302_T01.CDS
   Note: Evidence and GPR from Uniprot or BRENDA

Subsystem: MetaCyc:S-adenosyl-L-methionine salvage II